bin_024 (David-Lee86/min-com-choc): formaldehyde oxidation II (glutathione-dependent)
Organism: an organism or community that the file does not name
3 reactions and 6 genes.

- S-(hydroxymethyl)glutathione + NAD(P)+ -> S-formylglutathione + NAD(P)H + H+ in the cytosol. S-(hydroxymethyl)glutathione dehydrogenase, encoded by (bin_024_contig27_32365_33126_-) or (bin_024_contig27_33095_33478_-) or (bin_024_contig15_1968_2510_+) or (bin_024_contig15_1346_2170_+) or (bin_024_contig106_13188_14303_-).
- S-formylglutathione + H2O -> H+ + formate + glutathione in the cytosol. S-Formylglutathione hydrolase, encoded by bin_024_contig106_12337_13185_-.
- formaldehyde + glutathione -> S-(hydroxymethyl)glutathione in the cytosol. S-(hydroxymethyl)glutathione synthase, no gene assigned.

Genes: bin_024_contig27_32365_33126_-, bin_024_contig27_33095_33478_-, bin_024_contig15_1968_2510_+, bin_024_contig15_1346_2170_+, bin_024_contig106_13188_14303_-, bin_024_contig106_12337_13185_-